Lactobacillus delbrueckii subsp. delbrueckii strain KACC 13439 (Tjmoutinho/Lactobacillus): Glyoxylate and dicarboxylate metabolism
Organism: Lactobacillus delbrueckii subsp. delbrueckii
5 reactions and 4 genes.
The model file names no subsystems; reactions are grouped by the subsystem or pathway that their identifiers have in BiGG, VMH, KEGG or MetaCyc, so a group may be only a fragment of its pathway.

reaction | equation | compartment | EC | gene rule | PMID
glycine synthase | NAD + Glycine + Tetrahydrofolate <-> NADH + CO2 + NH3 + 5-10-Methylenetetrahydrofolate | cytosol | 1.4.4.2, 1.8.1.4, 2.1.2.10 | 83684_._4_._peg_._1274 | -
2-Phosphoglycolate phosphohydrolase | H2O + 2-Phosphoglycolate -> Phosphate + Glycolate | cytosol | 3.1.3.18 | 83684_._4_._peg_._1013 | -
Glycolate:NADP+ oxidoreductase | NADP + Glycolate <-> NADPH + Glyoxalate + H+ | cytosol | 1.1.1.26, 1.1.1.79 | 83684_._4_._peg_._747 and 83684_._4_._peg_._747 | -
Glycolate:NAD+ oxidoreductase | NAD + Glycolate <-> NADH + Glyoxalate + H+ | cytosol | 1.1.1.26, 1.1.1.29, 1.1.99.14 | (83684_._4_._peg_._747 and 83684_._4_._peg_._747) or 83684_._4_._peg_._747 | -
hydroxypyruvate carboxy-lyase (glycolaldehyde-forming) | H+ + Hydroxypyruvate <-> CO2 + Glycolaldehyde | cytosol | 4.1.1.40 | 83684_._4_._peg_._1018 | -

Genes: 83684_._4_._peg_._747, 83684_._4_._peg_._1274, 83684_._4_._peg_._1013, 83684_._4_._peg_._1018